A KEGG organism pathway
Organism: Pseudomonas syringae pv. tagetis (Prokaryotes > Bacteria > other Gammaproteobacteria > Pseudomonas)
The steps and any description are KEGG's general ones. This genome's genes are matched to them by orthology.

Genes:
* MME58_24775: RNA pyrophosphohydrolase [K08311; EC 3.6.1.-]
* rne (MME58_07970): ribonuclease E [K08300; EC 3.1.26.12]
* rhlB (MME58_05310): ATP-dependent RNA helicase RhlB [K03732; EC 5.6.2.7]
* eno (MME58_06820): phosphopyruvate hydratase [K01689; EC 4.2.1.11]
* eno (MME58_26910): phosphopyruvate hydratase [K01689; EC 4.2.1.11]
* pnp (MME58_21340): polyribonucleotide nucleotidyltransferase [K00962; EC 2.7.7.8]
* MME58_01925: DEAD/DEAH box helicase [K11927; EC 5.6.2.7]
* MME58_22100: DEAD/DEAH box helicase [K11927; EC 5.6.2.7]
* rnr (MME58_02550): ribonuclease R [K12573; EC 3.1.13.1]
* MME58_18620: DEAD/DEAH box helicase [K05592; EC 5.6.2.7]
* recQ (MME58_19195): DNA helicase RecQ [K03654; EC 5.6.2.4]
* MME58_25305: RecQ family ATP-dependent DNA helicase [K03654; EC 5.6.2.4]
* rho (MME58_01150): transcription termination factor Rho [K03628]
* dnaK (MME58_21445): molecular chaperone DnaK [K04043]
* groL (MME58_20835): chaperonin GroEL [K04077; EC 5.6.1.7]
* hfq (MME58_02505): RNA chaperone Hfq [K03666]
* ppk1 (MME58_01110): polyphosphate kinase 1 [K00937; EC 2.7.4.1]
* MME58_03950: polynucleotide adenylyltransferase PcnB [K00970; EC 2.7.7.19]

This pathway is RNA degradation - Pseudomonas syringae pv. tagetis.
KEGG pathway psyi03018
Class: Genetic Information Processing > Folding, sorting and degradation

The correct processing, quality control and turnover of cellular RNA molecules are critical to many aspects in the expression of genetic information. In eukaryotes, two major pathways of mRNA decay exist and both pathways are initiated by poly(A) shortening of the mRNA. In the 5' to 3' pathway, this is followed by decapping which then permits the 5' to 3' exonucleolytic degradation of transcripts. In the 3' to 5' pathway, the exosome, a large multisubunit complex, plays a key role. The exosome exists in archaeal cells, too. In bacteria, endoribonuclease E, a key enzyme involved in RNA decay and processing, organizes a protein complex called degradosome. RNase E or R interacts with the phosphate-dependent exoribonuclease polynucleotide phosphorylase, DEAD-box helicases, and additional factors in the RNA-degrading complex.
